Cardiolipin Biosynthesis CL(12:0/12:0/a-13:0/a-25:0) (SMP0189183)

Organism: Homo sapiens
Category: Metabolite Pathway / Metabolic

Description:
Cardiolipin (CL) is an important component of the inner mitochondrial membrane where it constitutes about 20% of the total lipid composition. It is essential for the optimal function of numerous enzymes that are involved in mitochondrial energy metabolism (Wikipedia). Cardiolipin biosynthesis occurs mainly in the mitochondria, but there also exists an alternative synthesis route for CDP-diacylglycerol that takes place in the endoplasmic reticulum. This second route may supplement this pathway. All membrane-localized enzymes are coloured dark green in the image. First, dihydroxyacetone phosphate (or glycerone phosphate) from glycolysis is used by the cytosolic enzyme glycerol-3-phosphate dehydrogenase [NAD(+)] to synthesize sn-glycerol 3-phosphate. Second, the mitochondrial outer membrane enzyme glycerol-3-phosphate acyltransferase esterifies an acyl-group to the sn-1 position of sn-glycerol 3-phosphate to form 1-acyl-sn-glycerol 3-phosphate (lysophosphatidic acid or LPA). Third, the enzyme 1-acyl-sn-glycerol-3-phosphate acyltransferase converts LPA into phosphatidic acid (PA or 1,2-diacyl-sn-glycerol 3-phosphate) by esterifying an acyl-group to the sn-2 position of the glycerol backbone. PA is then transferred to the inner mitochondrial membrane to continue cardiolipin synthesis. Fourth, magnesium-dependent phosphatidate cytidylyltransferase catalyzes the conversion of PA into CDP-diacylglycerol. Fifth, CDP-diacylglycerol--glycerol-3-phosphate 3-phosphatidyltransferase synthesizes phosphatidylglycerophosphate (PGP). Sixth, phosphatidylglycerophosphatase and protein-tyrosine phosphatase dephosphorylates PGP to form phosphatidylglycerol (PG). Last, cardiolipin synthase catalyzes the synthesis of cardiolipin by transferring a phosphatidyl group from a second CDP-diacylglycerol to PG. It requires a divalent metal cation cofactor.

Reactions among these elements:
1. Dihydroxyacetone phosphate + NADH => Glycerol 3-phosphate + NAD; enzyme: Glycerol-3-phosphate dehydrogenase [NAD(+)], cytoplasmic (GPD1)
2. Lauroyl-CoA + Glycerol 3-phosphate => Coenzyme A + LysoPA(12:0/0:0); enzyme: Glycerol-3-phosphate acyltransferase (GPAM), glycerol-3-phosphate acyltransferase
3. LysoPA(12:0/0:0) + Lauroyl-CoA => Coenzyme A + PA(12:0/12:0); enzyme: 1-Acyl-sn-glycerol-3-phosphate acyltransferase epsilon

Proteins:
Glycerol-3-phosphate dehydrogenase [NAD(+)], cytoplasmic (GPD1, P21695); 1-Acyl-sn-glycerol-3-phosphate acyltransferase epsilon (AGPAT5, Q9NUQ2); Phosphatidate cytidylyltransferase 2 (CDS2, O95674); CDP-diacylglycerol--glycerol-3-phosphate 3-phosphatidyltransferase, mitochondrial (PGS1, Q32NB8); Phosphatidylglycerophosphatase and protein-tyrosine phosphatase 1 (PTPMT1, Q8WUK0); Cardiolipin synthase (CRLS1, Q9UJA2); Glycerol-3-phosphate acyltransferase

Genes in the diagram:
GPAM

Metabolites:
CDP-DG(12:0/12:0); CDP-DG(a-13:0/a-25:0); Coenzyme A; Cytidine monophosphate; Cytidine triphosphate; Dihydroxyacetone phosphate; Glycerol 3-phosphate; Hydrogen Ion; Lauroyl-CoA; LysoPA(12:0/0:0); NAD; NADH; PA(12:0/12:0); PG(16:0/16:0); PGP(12:0/12:0); Phosphate; Pyrophosphate; Water

References:
PMID 16678169, PMID 21173190, PMID 22409430, PMID 18238778, PMID 16460752, PMID 24549054, PMID 7772607, PMID 14702039, PMID 17974005